Path2Models BMID000000140643: Glycine, serine and threonine metabolism
Organism: Terriglobus saanensis (strain ATCC BAA-1853 / DSM 23119 / SP1PR4)
35 reactions and 68 genes.
The model assigns no subsystems; reactions are grouped by the KEGG pathway of their KEGG reaction, so a group may be only a fragment of its pathway. Arrows are two-way because the pipeline did not curate directions.

- ATP + L-aspartate(1-) ⇌ 4-phosphonato-L-aspartic acid(2-) + ADP in the intracellular. ATP:L-aspartate 4-phosphotransferase (EC 2.7.2.4), encoded by AciPR4_0859 or MetaCyc_GHYY_2343_MONOMER or MetaCyc_GHYY_2344_MONOMER or MetaCyc_GHYY_869_MONOMER. KEGG R00480.
- H(+) + 4-phosphonato-L-aspartic acid(2-) + NADPH ⇌ L-aspartate 4-semialdehyde + NADP(+) + phosphate in the intracellular. L-Aspartate-4-semialdehyde:NADP+ oxidoreductase (phosphorylating) (EC 1.2.1.11), encoded by AciPR4_0860 or AciPR4_0946 or MetaCyc_GHYY_870_MONOMER. KEGG R02291.
- H(+) + NADH(2-) + L-aspartate 4-semialdehyde ⇌ L-homoserine zwitterion + NAD(+) in the intracellular. L-Homoserine:NAD+ oxidoreductase (EC 1.1.1.3), encoded by AciPR4_3474. KEGG R01773.
- H(+) + O-phosphonato-L-homoserine(2-) + ADP ⇌ ATP + L-homoserine zwitterion in the intracellular. ATP:L-homoserine O-phosphotransferase (EC 2.7.1.39), encoded by AciPR4_1189 or MetaCyc_GHYY_1201_MONOMER. KEGG R01771.
- H(+) + L-aspartate 4-semialdehyde + NADPH ⇌ L-homoserine zwitterion + NADP(+) in the intracellular. L-homoserine:NADP+ oxidoreductase (EC 1.1.1.3), encoded by AciPR4_3474 or MetaCyc_GHYY_3521_MONOMER. KEGG R01775.
- H(+) + 3-hydroxypyruvate + NADPH ⇌ D-glycerate + NADP(+) in the intracellular. D-Glycerate:NADP+ 2-oxidoreductase (EC 1.1.1.79, 1.1.1.81, 1.1.1.92), encoded by AciPR4_1527 or MetaCyc_GHYY_1544_MONOMER. KEGG R01392.
- H(+) + NADH(2-) + 3-hydroxypyruvate ⇌ D-glycerate + NAD(+) in the intracellular. D-Glycerate:NAD+ 2-oxidoreductase (EC 1.1.1.26, 1.1.1.29, 1.1.1.79, 1.1.1.81), encoded by AciPR4_1527. KEGG R01388.
- H(+) + 2-phospho-D-glycerate + ADP ⇌ D-glycerate + ATP in the intracellular. ATP:(R)-glycerate 2-phosphotransferase (EC 2.7.1.165, 2.7.1.31), encoded by MetaCyc_GHYY_1544_MONOMER. KEGG R08572.
- H(+) + NADH(2-) + 3-phospho-hydroxypyruvate ⇌ 3-phospho-D-glycerate + NAD(+) in the intracellular. 3-Phospho-D-glycerate:NAD+ 2-oxidoreductase (EC 1.1.1.95), encoded by AciPR4_0546 or MetaCyc_GHYY_552_MONOMER. KEGG R01513.
- 3-phospho-D-glycerate ⇌ 2-phospho-D-glycerate in the intracellular. 2-Phospho-D-glycerate 2,3-phosphomutase (EC 5.4.2.1, 5.4.2.4), encoded by AciPR4_0551 or AciPR4_1500 or AciPR4_2133 or MetaCyc_GHYY_2156_MONOMER or MetaCyc_GHYY_1517_MONOMER. KEGG R01518.
- 2 H(+) + NADH(2-) + L-2-amino-3-oxobutanoate ⇌ L-threonine zwitterion + NAD(+) in the intracellular. L-threonine:NAD+ oxidoreductase (EC 1.1.1.103), encoded by AciPR4_0725 or MetaCyc_GHYY_735_MONOMER. KEGG R01465.
- H(+) + NADH(2-) + lipoylprotein ⇌ dihydrolipoylprotein + NAD(+) in the intracellular. dihydrolipoylprotein:NAD+ oxidoreductase (EC 1.8.1.4), encoded by AciPR4_0011. KEGG R03815.
- NH4(+) + dihydrolipoylprotein + (6R)-5,10-methylenetetrahydrofolate ⇌ (6S)-5,6,7,8-tetrahydrofolate + S(8)-aminomethyldihydrolipoylprotein in the intracellular. S-aminomethyldihydrolipoylprotein:(6S)-tetrahydrofolate aminomethyltransferase (ammonia-forming) (EC 2.1.2.10), encoded by AciPR4_3080 or AciPR4_4070. KEGG R04125.
- CO(2) + S(8)-aminomethyldihydrolipoylprotein ⇌ glycine + lipoylprotein in the intracellular. glycine:lipoylprotein oxidoreductase (decarboxylating and acceptor-aminomethylating) (EC 1.4.4.2), encoded by AciPR4_3083 or AciPR4_3085. KEGG R03425.
- glycine + acetaldehyde ⇌ L-allothreonine zwitterion in the intracellular. L-Allothreonine acetaldehyde-lyase (EC 4.1.2.48, 4.1.2.49, 4.1.2.5), encoded by AciPR4_1646 or AciPR4_2203. KEGG R06171.
- (6R)-5,10-methylenetetrahydrofolate + H2O + glycine ⇌ L-serine + (6S)-5,6,7,8-tetrahydrofolate in the intracellular. 5,10-Methylenetetrahydrofolate:glycine hydroxymethyltransferase (EC 2.1.2.1), encoded by AciPR4_4070 or AciPR4_3080 or MetaCyc_GHYY_3176_MONOMER or MetaCyc_GHYY_4126_MONOMER. KEGG R00945.
- NH4(+) + pyruvate ⇌ L-serine in the intracellular. L-serine ammonia-lyase (EC 4.2.1.13, 4.3.1.15, 4.3.1.17, 4.3.1.19), encoded by AciPR4_0798 or AciPR4_0844 or AciPR4_2794 or AciPR4_3858 or MetaCyc_GHYY_808_MONOMER. KEGG R00220.
- H(+) + CMP + 3-sn-phosphatidyl-L-serine ⇌ a CDP-diacylglycerol + L-serine in the intracellular. CDP-diacylglycerol:L-serine 3-phosphatidyltransferase (EC 2.7.8.8), encoded by AciPR4_0945 or MetaCyc_GHYY_955_MONOMER. KEGG R01800.
- H2O + D-glyceraldehyde 3-phosphate + L-tryptophan zwitterion ⇌ L-serine + (1S,2R)-1-C-(indol-3-yl)glycerol 3-phosphate(2-) in the intracellular. L-serine hydro-lyase [adding 1-C-(indol-3-yl)glycerol 3-phosphate; L-tryptophan and glyceraldehyde-3-phosphate-forming] (EC 4.2.1.20), encoded by AciPR4_3865 or AciPR4_3866 or MetaCyc_GHYY_3918_MONOMER or MetaCyc_GHYY_3917_MONOMER. KEGG R02722.
- L-serine + glyoxylate ⇌ glycine + 3-hydroxypyruvate in the intracellular. L-Serine:glyoxylate aminotransferase (EC 2.6.1.45), encoded by AciPR4_4070 or MetaCyc_GHYY_555_MONOMER. KEGG R00588.
- glycine + acetaldehyde ⇌ L-threonine zwitterion in the intracellular. L-threonine acetaldehyde-lyase (glycine-forming) (EC 4.1.2.48, 4.1.2.5), encoded by AciPR4_1646 or AciPR4_2203 or MetaCyc_GHYY_3176_MONOMER or MetaCyc_GHYY_1663_MONOMER or MetaCyc_GHYY_2226_MONOMER. KEGG R00751.
- NH4(+) + 2-oxobutanoate ⇌ L-threonine zwitterion in the intracellular. L-threonine ammonia-lyase (2-oxobutanoate-forming) (EC 4.3.1.19), encoded by AciPR4_0844 or AciPR4_2794 or AciPR4_3858 or MetaCyc_GHYY_3910_MONOMER. KEGG R00996.
- O-phosphonato-L-homoserine(2-) + H2O ⇌ L-threonine zwitterion + phosphate in the intracellular. O-phospho-L-homoserine phosphate-lyase (adding water;L-threonine-forming) (EC 4.2.3.1, 4.2.99.2), encoded by AciPR4_0850 or AciPR4_0976 or AciPR4_1188 or MetaCyc_GHYY_860_MONOMER or MetaCyc_GHYY_986_MONOMER or MetaCyc_GHYY_1200_MONOMER. KEGG R01466.
- H(+) + CoA + L-2-amino-3-oxobutanoate ⇌ acetyl-CoA(4-) + glycine in the intracellular. Acetyl-CoA:glycine C-acetyltransferase (EC 2.3.1.29, 2.3.1.37), encoded by AciPR4_0726 or MetaCyc_GHYY_736_MONOMER. KEGG R00371.
- H2O + sarcosine + dioxygen ⇌ hydrogen peroxide + glycine + formaldehyde in the intracellular. sarcosine:oxygen oxidoreductase (demethylating) (EC 1.5.3.1), no gene assigned. KEGG R00610.
- H2O + O-phospho-L-serine ⇌ L-serine + phosphate in the intracellular. O-phospho-L-serine phosphohydrolase (EC 3.1.3.2, 3.1.3.26, 3.1.3.3, 3.1.3.8), no gene assigned. KEGG R00582.
- H2O + L-cystathionine dizwitterion ⇌ homocysteine zwitterion + L-serine in the intracellular. L-serine hydro-lyase (adding homocysteine; L-cystathionine-forming) (EC 4.2.1.22), no gene assigned. KEGG R01290.
- homocysteine zwitterion + betaine ⇌ N,N-dimethylglycine zwitterion + L-methionine zwitterion in the intracellular. Trimethylaminoacetate:L-homosysteine S-methyltransferase (EC 2.1.1.5), encoded by AciPR4_1320 or AciPR4_1375 or AciPR4_2089 or AciPR4_2090. KEGG R02821.
- H(+) + NADH(2-) + betaine aldehyde ⇌ NAD(+) + choline in the intracellular. R08557 (EC 1.1.1.-, 1.1.1.1, 1.1.99.1), encoded by AciPR4_1204. KEGG R08557.
- choline + an oxidized electron acceptor ⇌ AH2 + betaine aldehyde in the intracellular. choline:acceptor 1-oxidoreductase (EC 1.1.99.1), encoded by AciPR4_1204. KEGG R01025.
- H(+) + betaine aldehyde + NADPH ⇌ NADP(+) + choline in the intracellular. R08558 (EC 1.1.1.-, 1.1.1.1), encoded by AciPR4_1204. KEGG R08558.
- 2-oxoglutarate + O-phospho-L-serine ⇌ 3-phospho-hydroxypyruvate + L-glutamate in the intracellular. 3-Phosphoserine:2-oxoglutarate aminotransferase (EC 2.6.1.52), encoded by AciPR4_0053 or MetaCyc_GHYY_53_MONOMER. KEGG R04173.
- H2O + creatine zwitterion ⇌ urea + sarcosine in the intracellular. Creatine amidinohydrolase (EC 3.5.3.3), no gene assigned. KEGG R01566.
- H2O + L-cystathionine dizwitterion ⇌ NH4(+) + 2-oxobutanoate + L-cysteine zwitterion in the intracellular. L-cystathionine cysteine-lyase (deaminating; 2-oxobutanoate-forming) (EC 4.4.1.1), encoded by MetaCyc_GHYY_2471_MONOMER. KEGG R01001.
- NH4(+) + hydrogen peroxide + methylglyoxal ⇌ ammonioacetone + H2O + dioxygen in the intracellular. aminoacetone:oxygen oxidoreductase(deaminating) (EC 1.4.3.21, 1.4.3.4), encoded by AciPR4_0468 or AciPR4_3406 or AciPR4_3616 or AciPR4_4021 or AciPR4_0473 or MetaCyc_GHYY_479_MONOMER. KEGG R02529.